A KEGG organism pathway
Organism: Leptolyngbya sp. PCC 7376 (Prokaryotes > Bacteria > Cyanobacteriota > Picosynechococcus)
The steps and any description are KEGG's general ones. This genome's genes are matched to them by orthology.

## Reactions
* L-Leucine <=> 4-Methyl-2-oxopentanoate. L-Leucine + 2-Oxoglutarate <=> 4-Methyl-2-oxopentanoate + L-Glutamate (R01090, EC 2.6.1.42). Catalysed by branched-chain amino acid aminotransferase: Lepto7376_3409.
* Enzyme N6-(dihydrolipoyl)lysine => Enzyme N6-(lipoyl)lysine. Enzyme N6-(dihydrolipoyl)lysine + NAD+ <=> Enzyme N6-(lipoyl)lysine + NADH + H+ (R07618, EC 1.8.1.4). Catalysed by dihydrolipoyl dehydrogenase: Lepto7376_3154.
* 2-Methylacetoacetyl-CoA => Propanoyl-CoA + Acetyl-CoA. Propanoyl-CoA + Acetyl-CoA <=> CoA + 2-Methylacetoacetyl-CoA (R00927, EC 2.3.1.16). Catalysed by acetyl-CoA acyltransferase: Lepto7376_3474.
* Acetyl-CoA <=> Acetoacetyl-CoA. 2 Acetyl-CoA <=> CoA + Acetoacetyl-CoA (R00238, EC 2.3.1.16). Catalysed by acetyl-CoA acyltransferase: Lepto7376_3474.
* (S)-3-Hydroxyisobutyrate <=> (S)-Methylmalonate semialdehyde. (S)-3-Hydroxyisobutyrate + NAD+ <=> (S)-Methylmalonate semialdehyde + NADH + H+ (R05066, EC 1.1.1.31). Catalysed by 3-hydroxyisobutyrate dehydrogenase: Lepto7376_4340, Lepto7376_1963.
* L-Valine <=> 3-Methyl-2-oxobutanoic acid. L-Valine + 2-Oxoglutarate <=> 3-Methyl-2-oxobutanoic acid + L-Glutamate (R01214, EC 2.6.1.42). Catalysed by branched-chain amino acid aminotransferase: Lepto7376_3409.
* L-Isoleucine <=> (S)-3-Methyl-2-oxopentanoic acid. L-Isoleucine + 2-Oxoglutarate <=> (S)-3-Methyl-2-oxopentanoic acid + L-Glutamate (R02199, EC 2.6.1.42). Catalysed by branched-chain amino acid aminotransferase: Lepto7376_3409.

Name of this pathway: Valine, leucine and isoleucine degradation - Leptolyngbya sp. PCC 7376
KEGG pathway lep00280
Class: Metabolism > Amino acid metabolism
